reduced_model_S27 (LewisLabUCSD/iCHO3K): TETRAHYDROBIOPTERIN METABOLISM
Organism: an organism or community that the file does not name
15 reactions and 7 genes.

reaction | equation | compartment | EC | gene rule | PMID
GTPCI: GTP cyclohydrolase I | h2o + gtp c10h12n5o14p3 => H+ + formate + 2-amino-4-hydroxy-6-(erythro-1,2,3-trihydroxypropyl)dihydropteridine triphosphate | cytosol | 3.5.4.16 | Gch1 | -
PTHPS: 6-pyruvoyltetrahydropterin synthase | 2-amino-4-hydroxy-6-(erythro-1,2,3-trihydroxypropyl)dihydropteridine triphosphate => inorganic triphosphate + 6-pyruvoyl-5,6,7,8-tetrahydropterin | cytosol | 4.2.3.12 | Pts | -
SPR: sepiapterin reductase | 2 H+ + 2 NADPH + 6-pyruvoyl-5,6,7,8-tetrahydropterin => 2 NADP+ + tetrahydrobiopterin | cytosol | 1.1.1.153 | Spr | -
r0398: NADPH:6,7-dihydropteridine oxidoreductase Folate biosynthesis EC:1.5.1.34 | H+ + NADPH + 6,7-dihydrobiopterin <=> NADP+ + tetrahydrobiopterin | cytosol | - | Qdpr | -
r0399: L-Phenylalanine,tetrahydrobiopterin:oxygen oxidoreductase (4-hydroxylating) Phenylalanine, tyrosine and tryptophan biosynthesis EC:1.14.16.1 | o2 + l-phenylalanine + tetrahydrobiopterin => h2o + l-tyrosine + 6,7-dihydrobiopterin | cytosol | - | Pah | -
DHPR: 6,7-dihydropteridine reductase | H+ + NADH + 6,7-dihydrobiopterin => NAD+ + tetrahydrobiopterin | cytosol | 1.5.1.34 | Qdpr | -
r0673: 6-Lactoyl-5,6,7,8-tetrahydropterin:NADP+ 2-oxidoreductase | H+ + NADPH + 6-pyruvoyl-5,6,7,8-tetrahydropterin => NADP+ + 6-lactoyl-5,6,7,8-tetrahydropterin | cytosol | 1.1.1.153, 1.1.1.220 | Spr | -
r0402: L-Tryptophan,tetrahydrobiopterin:oxygen oxidoreductase (5-hydroxylating) Tryptophan metabolism EC:1.14.16.4 | H+ + NADPH + 6-lactoyl-5,6,7,8-tetrahydropterin => NADP+ + tetrahydrobiopterin | cytosol | 1.1.1.153 | Spr | -
r0708: 2-Amino-4-hydroxy-6-(erythro-1,2,3-trihydroxypropyl) dihydropteridine triphosphate 7,8-8,9-dihydrolase Folate biosynthesis EC:3.5.4.16 | 4 H+ + h2o + 2-amino-4-hydroxy-6-(erythro-1,2,3-trihydroxypropyl)dihydropteridine triphosphate <=> 2,5-diamino-6-(5-triphosphoryl-3,4-trihydroxy-2-oxopentyl)- amino-4-oxopyrimidine | cytosol | 3.5.4.16 | Gch1 | -
r0777: 2,5-diaminopyrimidine nucleoside triphosphate mutase EC:3.5.4.16 | 2,5-diaminopyrimidine nucleoside triphosphate <=> 2,5-diamino-6-(5-triphosphoryl-3,4-trihydroxy-2-oxopentyl)- amino-4-oxopyrimidine | cytosol | 3.5.4.16 | Gch1 | -
GTPCIn: GTP cyclohydrolase I, nuclear | h2o + gtp c10h12n5o14p3 => H+ + formate + 7,8-dihydroneopterin 3'-triphosphate(4-) | nucleus | 3.5.4.16 | Gch1 | -
PTHPSn: 6-pyruvoyltetrahydropterin synthase, nuclear | 7,8-dihydroneopterin 3'-triphosphate(4-) => triphosphate(4-) + 6-pyruvoyl-5,6,7,8-tetrahydropterin | nucleus | 4.2.3.12 | Pts | -
SPRn: sepiapterin reductase, nuclear | 2 H+ + 2 nadph(-4) + 6-pyruvoyl-5,6,7,8-tetrahydropterin => 2 nadp(-3) + tetrahydrobiopterin | nucleus | 1.1.1.153 | Spr | -
RE0830C: RE0830 | tetrahydrobiopterin-4a-carbinolamine <=> h2o + 7,8-dihydrobiopterin | cytosol | - | Pcbd1 or Pcbd2 | -
r0120: GTP 7,8-8,9-dihydrolase | 4 H+ + h2o + gtp c10h12n5o14p3 => formamidopyrimidine nucleoside triphosphate | cytosol | 3.5.4.16 | Gch1 | -